One subsystem of Path2Models BMID000000142269, a genome-scale metabolic model of Serratia marcescens WW4: 14 reactions and 12 genes.
The model assigns no subsystems; reactions are grouped by the KEGG pathway of their KEGG reaction, so a group may be only a fragment of its pathway. Arrows are two-way because the pipeline did not curate directions.

1. L-cysteine:[ThiI] sulfurtransferase, EC 2.8.1.7
   L-cysteine zwitterion + [Enzyme]-cysteine <=> L-alanine zwitterion + [Enzyme]-S-sulfanylcysteine  (intracellular)
   Genes: SMWW4_v1c22120 or SMWW4_v1c37310

2. R07461
   [Enzyme]-S-sulfanylcysteine + C15813 <=> C15814  (intracellular)
   Genes: SMWW4_v1c10240

3. ATP:4-methyl-5-(2-hydroxyethyl)-thiazole 2-phosphotransferase, EC 2.7.1.50
   H(+) + ADP + 4-methyl-5-(2-phosphonatooxyethyl)thiazole(2-) <=> ATP + 5-(2-hydroxyethyl)-4-methylthiazole  (intracellular)
   Genes: SMWW4_v1c36900

4. Thiamin hydrolase, EC 3.5.99.2
   H2O + Thiamine <=> H(+) + 4-amino-5-hydroxymethyl-2-methylpyrimidine + 5-(2-hydroxyethyl)-4-methylthiazole  (intracellular)
   Genes: SMWW4_v1c31720

5. R03472
   4-amino-5-hydroxymethyl-2-methylpyrimidine <=> 5-amino-1-(5-phosphonato-D-ribosyl)imidazol-3-ium  (intracellular)
   Genes: SMWW4_v1c02900

6. ATP:4-amino-5-hydroxymethyl-2-methylpyrimidine 5-phosphotransferase, EC 2.7.1.49
   H(+) + ADP + 4-amino-2-methyl-5-phosphonatomethylpyrimidine(2-) <=> ATP + 4-amino-5-hydroxymethyl-2-methylpyrimidine  (intracellular)
   Genes: SMWW4_v1c36890

7. ATP:4-amino-2-methyl-5-phosphomethylpyrimidine phosphotransferase, EC 2.7.4.7
   2-Methyl-4-amino-5-hydroxymethylpyrimidine diphosphate + ADP <=> ATP + 4-amino-2-methyl-5-phosphonatomethylpyrimidine(2-)  (intracellular)
   Genes: SMWW4_v1c36890

8. 2-methyl-4-amino-5-hydroxymethylpyrimidine-diphosphate:4-methyl-5-(2-phosphoethyl)-thiazole 2-methyl-4-aminopyridine-5-methenyltransferase, EC 2.5.1.3
   H(+) + 2-Methyl-4-amino-5-hydroxymethylpyrimidine diphosphate + 4-methyl-5-(2-phosphonatooxyethyl)thiazole(2-) <=> diphosphate(3-) + thiamine(1+) monophosphate(2-)  (intracellular)
   Genes: SMWW4_v1c02890

9. ATP:[ThiS] adenylyltransferase, EC 2.7.7.73
   diphosphate(3-) + C15813 <=> C15810 + ATP  (intracellular)
   Genes: SMWW4_v1c02880

10. ATP:thiamin-phosphate phosphotransferase, EC 2.7.4.16
   ATP + thiamine(1+) monophosphate(2-) <=> ADP + Thiamine diphosphate  (intracellular)
   Genes: SMWW4_v1c10180

11. Thiamin diphosphate phosphohydrolase, EC 3.6.1.15
   H2O + Thiamine diphosphate <=> H(+) + thiamine(1+) monophosphate(2-) + phosphate  (intracellular)
   Genes: SMWW4_v1c10180

12. ATP:thiamine phosphotransferase, EC 2.7.1.89
   H(+) + thiamine(1+) monophosphate(2-) + ADP <=> ATP + Thiamine  (intracellular)
   Genes: SMWW4_v1c18830

13. thiamin monophosphate phosphohydrolase, EC 3.1.3.-
   H2O + thiamine(1+) monophosphate(2-) <=> phosphate + Thiamine  (intracellular)
   Genes: SMWW4_v1c18830

14. 1-Deoxy-D-xylulose-5-phosphate pyruvate-lyase (carboxylating), EC 2.2.1.7
   H(+) + pyruvate + D-glyceraldehyde 3-phosphate <=> CO(2) + 1-deoxy-D-xylulose 5-phosphate(2-)  (intracellular)
   Genes: SMWW4_v1c10210

Genes: SMWW4_v1c10180, SMWW4_v1c18830, SMWW4_v1c31720, SMWW4_v1c10240, SMWW4_v1c22120, SMWW4_v1c37310, SMWW4_v1c02880, SMWW4_v1c02900, SMWW4_v1c36900, SMWW4_v1c36890, SMWW4_v1c02890, SMWW4_v1c10210

Subsystem: Thiamine metabolism